ecModel (SysBioChalmers/EnzymeConstrained_humanModels): Exchange/demand reactions (part 3 of 3)
Organism: Homo sapiens
3558 reactions and 22 genes.

Boundary reactions, extracellular, enters the system: Cyanate; 2,3-cyclic-UMP; 3-UMP; kinetensin; kinetensin 1-7; kinetensin 1-8; neuromedin N; neuromedin N(1-4); kinetensin 1-3; kinetensin 4-8; N-acetyl-seryl-aspartyl-lysyl-proline; N-acetyl-seryl-aspartate; lysyl-proline; hypochlorite; nitryl-chloride; gamma-CEHC-glucuronide; gamma-carboxyethyl-hydroxychroman; UDP-galactose; ceramide pool; D-galactosyl-N-acylsphingosine; alloxan; CDP-ethanolamine; 1,2-Diacyl-Sn-Glycerol (Didodecanoyl, N-C12:0); alpha-CEHC-glucuronide; 3-carboxy-alpha-chromanol; hepoxilin A3; 3-Hydroxy Butyryl Carnitine; 3-Hydroxydodecanoylcarnitine; 3-Hydroxydecanoylcarnitine; 3-Hydroxyhexadecenoylcarnitine; 3-Hydroxyhexadecanoylcarnitine; 3-Hydroxy-Isovaleryl Carnitine; 3-Hydroxyoctadecadienoylcarnitine; 3-Hydroxyoctadecanoyl Carnitine; 3-Hydroxy-Octadecenoyl Carnitine; 3-Hydroxy-Tetradecanoyl Carnitine; 3-Hydroxy Tetradecenoyl-7-Carnitine; 3-Hydroxy Trans7,10-Hexadecadienoyl Carnitine; 3-Hydroxy Trans5,8Tetradecadienoyl Carnitine; Decenoyl Carnitine; Decanoyl Carnitine; Sebacoyl Carnitine; Dodecanedioyl Carnitine; Hexadecanedioic Acid Mono-L-Carnitine Ester; Malonyl Carnitine; O-butanoylcarnitine; Succinyl Carnitine; Tiglyl Carnitine; Glutaryl Carnitine; Hexanoyl Carnitine; Adipoyl Carnitine; Octenoyl Carnitine; L-octanoylcarnitine; Suberyl Carnitine; Dodecenoyl Carnitine; Lauroyl Carnitine; Decadienoyl Carnitine; cis-erucic acid; behenic acid; Docosanedioicacid; Isovaleryl Carnitine; Tetradecadienoyl Carnitine; Tetradecenoyl Carnitine; trans-4-hydroxy-L-proline; cobamide-coenzyme; D-Alanyl-D-Alanine; Beta-Glucans; carnosine; 3alpha,12alpha-dihydroxy-5beta-cholanate; Beta Glucan-Glycocholate Complex; Beta Glucan-Taurocholic Acid Complex; Beta Glucan-Taurodeoxycholic Acid Complex; Glycyl-Glycine; Glycylsarcosine; Gums; Guar Gum-Deoxyxholic Acid Complex; Guar Gum-Glycocholate Complex; Guar Gum-Taurocholic Acid Complex; Leucyl-Glycine; Leucylleucine; Pectin; Pectin-Deoxycholic Acid Complex; Pectin-Glycocholate Complex; Pectin-Taurocholic Acid Complex; Psyllium; Psillium-Glycocholic Acid Complex; Psyllium-Taurocholic Acid Complex; Psyllium-Taurodeoxycholic Acid Complex; S-Sulfo-L-Cysteine; taurodeoxycholate; cysteamine; dephospho-CoA; FMN; hypotaurine; phosphopantetheine; pantetheine; ubiquinone; ubiquinol; 4-hydroxyphenylpyruvate; 3-methyl-2-oxobutyrate; 2-oxo-3-methylvalerate; 4-methyl-2-oxopentanoate; 5-methylthioadenosine; 5-oxoproline; SAH; AICAR; anthranilate; N-carbamoyl-L-aspartate; 2-phospho-D-glycerate; 5-hydroxyindoleacetate; 3-ureidopropionate; phosphocholine; L-cystathionine; dCMP; dimethylglycine; ethanolamine-phosphate; sn-glycerol-3-PC; glyceraldehyde; guanidinoacetate; homocysteine; isocitrate; 4-hydroxy-2-quinolinecarboxylic acid; L-2-aminoadipate; kynurenine; PEP; quinolinate; xanthosine-5-phosphate; xanthosine; 3-phospho-D-glycerate; 3-hydroxyanthranilate; UDP-glucuronate; 3-hydroxy-L-kynurenine; nicotinate ribonucleotide; orotidine-5-phosphate; sn-glycerol-3-phosphate; argininosuccinate; O-acetylcarnitine; O-propanoylcarnitine; (6Z,9Z)-octadecadienoylcarnitine; octadecenoylcarnitine(5); stearoylcarnitine; L-palmitoylcarnitine; palmitoleoyl-carnitine; 3-Methyl-Thio-Propionate; 8,9-EET; 12(S)-HPETE; 15(S)-HPETE; 15-Keto-Prostaglandin F2A; 21-Hydroxypregnenolone; 2-oxoadipate.

Boundary reactions, extracellular, enters the system: 4-hydroxyphenyllactate; 3-hydroxyisobutyrate; hydracrylate; 3-(3-Hydroxy-Phenyl)Propionate Hydroxy Derivative Glucuronide; 3-Methylhistidine; 3-ureidoisobutyrate; 4-acetamidobutanoate; gamma-butyrobetaine; dihydrothymine; 5,6-Dihydrouracil; 5(S)-HPETE; provitamin D3; Acetyl-Glycine; Acetyl-L-Lysine; N-acetylornithine; Acetyl-Threonine; Adipic Acid; 2-Hydroxyadipic Acid; SAM; 19-Hydroxyandrost-4-Ene-3,17-Dione; O-Arachidonoyl Ethanolamine; biliverdin; (S)-2-aminobutanoate; N-acetylmethionine; 13(S)-HPODE; 5(S)-HETE; prostaglandin J2; lipoxin A4; lipoxin B4; anandamide; 5,6-EET; 11,12-EET; 14,15-EET; 9(10)-EpOME; 12(13)-EpOME; 6-oxo-prostaglandin F1alpha; 5beta-cholestane-3alpha,7alpha,12alpha,24s,25-pentol; 8-Dehydrocholesterol; N-acetyl-L-alanine; N-acetyl-L-asparagine; beta-hydroxy-beta-methylbutyrate; 3-O-methyldopa; 6-trans-LTB4; 15(S)-HETrE; 15-deoxy-PGD2; androsterone sulfate; 5,12,20-TriHETE; 15(S)-HEPE; leukotriene B5; 14,15-DiHETE; cortisone; C12:0-Ethanolamide, Didecanoyl Ethanolamide; Dihomo-Gamma-Linolenoyl Ethanolamide; Docosahexaenoyl Ethanolamide; Docosatetraenoyl Ethanolamide (22:4, Delta 7, 10, 13, 16); Dodecanedioic Acid; (9E)-octadecenoylcarnitine; N-formimino-L-glutamate; methylmalonate; Heptadecanoyl Thanolamide (C17:0); Hexadecenoyl Ethanolamide, C16:1-Ethanolamide (Delta 9); Hexadecanediocacid; homogentisate; Homocarnosine; Homocitrulline; hexanoyl-CoA; 20-COOH-LTB4; 20-OH-LTB4; Linoleoyl Ethanolamide; linoleic-carnitine; L-pipecolate; 1-Arachidonoyl Glycerol; 1-Linoleoylglycerol; 1-Oleoylglycerol; 1-Palmitoylglycerol; 1-Stearoylglycerol; (R)-mevalonate; inositol-1-phosphate; N-acetyl-L-aspartate; N-(omega)-hydroxyarginine; Oleoyl Ethanolamide; 1-Arachidonoylglycerophosphoinositol; 1-Palmitoylglycerophosphoinositol; 1-Stearoylglycerophosphoinositol; 2-Linoleoylglycerophosphocholine; 2-Oleoylglycerophosphocholine; 2-Palmitoylglycerophosphocholine; 2-Stearoylglycerophosphocholine; 1-Arachidonoyl-Glycero-3-Phosphocholine; 1-Docosahexaenoylglycerophosphocholine; 1-Eicosadienoylglycerophosphocholine (Delta 11,14); 1-Eicosatrienoylglycerophosphocholine (Delta 11, 14, 17); 1-Heptadecanoylglycerophosphocholine; 1-Linoleoylglycerophosphocholine (Delta 9,12); 1-Myristoylglycerophosphocholine; 1-Pentadecanoylglycerophosphocholine, Sn1-Lpc (15:0); 1-Octadeca-Trienoylglycerophosphocholine, Sn1-Lpc (18:3, Delta 9, 12, 15); 1-Octadeca-Trienoylglycerophosphocholine, Sn1-Lpc (18:3, Delta 6, 9, 12); 1-Nonadecanoylglycerophosphocholine, Sn1-Lpc (19:0); 1-Eicosenoylglycerophosphocholine (Delta 11) ,Sn1-Lpc (20:1); 1-Dihomo-Linolenoylglycerophosphocholine (20:3, Delta 8, 11, 14), Lysopc A C20:3; 1-Eicosatetraenoylglycerophosphocholine (Delta 8, 11, 14, 17), Sn1-Lpc (20:4); 1-Eicosapentenoylglycerophosphocholine (Delta 5, 8, 11, 14, 17), Sn1-Lpc (20:5); 1-Docosatetraenoylglycerophosphocholine (Delta 7, 10, 13, 16), Sn1-Lpc (22:4); 1-Docosapentenoylglycerophosphocholine (Delta 7, 10, 13, 16, 19), Sn1-Lpc (22:5)-W3; 1-Docosapentenoylglycerophosphocholine (Delta 4, 7, 10, 13, 16), Sn1-Lpc (22:5)-W6; 1-Docosahexenoylglycerophosphocholine (Delta 4, 7, 10, 13, 16, 19), Sn1-Lpc (22:6); 1-Lignocericylglycerophosphocholine (24:0), Lysopc A C24; Lysopc A C26:1 (Delta 5); Lysopc A C28:0; Lysopc A C28:1 (Delta 5); 1-Oleoylglycerophosphocholine (Delta 9); 1-Palmitoylglycerophosphocholine; 1-Palmitoleoylglycerophosphocholine (Delta 9); 1-Stearoylglycerophosphocholine; L-hydroxylysine; 1-Didecanoylglycerophosphoethanolamine (C12:0 Pe); 1-Tridecanoylglycerophosphoethanolamine (C13:0 Pe); 1-Myristoylglycerophosphoethanolamine (C14:0 Pe); 1-Pentadecanoylglycerophosphoethanolamine (C15:0 Pe); 1-Hexadecenoylglycerophosphoethanolamine (C16:1 Pe, Delta 9); 1-Heptadecanoylglycerophosphoethanolamine (C17:0 Pe); 1-Eicosatrienoylglycerophosphoethanolamine (Delta 11, 14, 17), Lpe (20:3); 1-Docosatetraenoyglycerophosphoethanolamine (22:4, Delta 7, 10, 13, 16); 1-Docosahexenoylglyceroethanolamine (Delta 4, 7, 10, 13, 16, 19), Lpe (22:6); 2-Linoleoylglycerophosphoethanolamine; 1-Arachidonoyl-Sn-Glycero-3-Phosphoethanolamine; 1-Dihomo-Linolenoylglycerophosphoethanolamine (20:3, Delta 8, 11, 14); 1-Linoleoylglycerophosphoethanolamine (Delta 9,12); Pentadecanoyl Thanolamide (C15:0); 1-Oleoylglycerophosphoethanolamine (Delta 9); 1-Palmitoylglycerophosphoethanolamine; 1-Stearoylglycerophosphoethanolamine; Palmitoylethanolamide; saccharopine; Sebacicacid; Sm (D18:0/24:1), Sphingomyelin; Sm (D18:1/14:0), Sphingomyelin; Sm (D18:1/15:0), Sphingomyelin; Sm (D18:1/16:0), Sphingomyelin; Sm (D18:1/16:1), Sphingomyelin; Sm (D18:1/17:0), Sphingomyelin; Sm (D18:1/18:0), Sphingomyelin; Sm (D18:1/18:1), Sphingomyelin; Sm (D18:1/20:0), Sphingomyelin; Sm (D18:1/20:1), Sphingomyelin; Sm (D18:1/21:0), Sphingomyelin; Sm (D18:1/22:0), Sphingomyelin; Sm (D18:1/22:1), Sphingomyelin; Sm (D18:1/23:0), Sphingomyelin.

Boundary reactions, extracellular, enters the system: Sm (D18:0/24:0), Sphingomyelin; Sm (D18:0/25:0), Sphingomyelin; Stearoyl Ethanolamide; Suberic Acid; Cia-5,8, Tetradecadienoic Acid; C14:0-Ethanolamide, Tetradecanoyl Ethanolamide; threonate; N6,N6,N6-trimethyl-L-lysine; Tridecanoyl Thanolamide (C13:0); tetradecenoylcarnitine(5); Thromboxane B2; urocanate; 10-HETE; 1-Vaccenoyl-Cholesterol, Cholesterol-Ester (18:1, Delta 11); 1-Linoleoyl-Cholesterol, Cholesterol-Ester (18:2, Delta 9, 12); 1-Gamma-Linolenoyl-Cholesterol, Cholesterol-Ester (18:3, Delta 6, 9, 12); Cholesteryl Arachidonate, Cholesterol-Ester (20:4, Delta 5,8,11,14); 1-Timnodnoyl-Cholesterol, Cholesterol-Ester (20:5, Delta 5,8,11,14,17); Cholesteryl Docosahexanoate, Cholesterol-Ester (22:6, Delta 4,7,10,13,16,19); Acetyl Isoleucine (Chemspider Id: 9964364); N-Acetylleucine; Acetylhomoserine; Phenylacetylglycine; 3-(3-Hydroxy-Phenyl)Propionate; 3-methoxytyramine; 5-aminolevulinate; D-Arabitol; N-acetyl-L-glutamate; allantoin; cis-gondoic acid; (8Z,11Z,14Z)-Eicosatrienoic Acid; lauric acid; Glycerol 2-Phosphate; glycolate; L-cysteate; OAA; phenylacetate; Phenyllactate; 3-phosphoserine; (9E)-tetradecenoic acid; 3-Hydroxycinnamic Acid; 3-Hydroxyphenylpropionic Acid (3-Hppa); hippurate; Phenylacetylglycine; benzoate; P-Cresol; P-Cresol Sulfate; Indoxyl Sulfate; normetanephrine; 16alpha-hydroxyestrone; retinal; Maltotetraose; L-Prolinylglycine; dihydrobiopterin; tetrahydrobiopterin; Alanyl-Arginyl-Cysteine; Alanyl-Arginyl-Glycine; Alanyl-Asparaginyl-Leucine; Alanyl-Glycyl-Lysine; Alanyl-Histidyl-Alanine; Alanyl-Lysine-Threonine; Arginyl-Alanyl-Alanine; Arginyl-Alanine-Phenylalanine; Arginyl-Alanyl-Threonine; Arginyl-Arginine; Arginyl-Arginyl-Lysine; Arginyl-Arginyl-Metheonine; Arginyl-Cystinyl-Glycine; Arginyl-Cystinyl-Serine; Arginyl-Glutamyl-Glutamate; Arginyl-Glutamyl-Proline; Arginyl-Glycyl-Glycine; Arginyl-Histidyl-Threonine; Arginyl-Leucyl-Phenylalanine; Arginyl-Lysyl-Aspartate; Arginyl-Phenylalanine-Arginine; Arginyl-Prolyl-Methionine; Arginyl-Prolyl-Threonine; Arginyl-Seryl-Serine; Argtyrval; Arginyl-Valyl-Cysteine; Arginyl-Valyl-Tryptophan; Asparaginyl-Asparaginyl-Arginine; Asparaginyl-Cysteinyl-Cysteine; Asparaginyl-Methionyl-Proline; Asparaginyl-Phenylalanyl-Aspartate; Asparaginyl-Phenylalanyl-Cysteine; Asparaginyl-Tyrosyl-Glycine; Asparaginyl-Tyrosyl-Phenylalanine; Asparaginyl-Tyrosyl-Threonine; Asparaginyl-Alanyl-Arginine; Aspartyl-Asparaginyl-Glutamate; Aspartyl-Glutamate; Aspartyl-Glutamyl-Proline; Aspartyl-Glutamyl-Tryptophan; Aspartyl-Histidyl-Cysteine; Aspartyl-Histidyl-Proline; Aspartyl-Lysyl-Glutamate; Aspartyl-Lysyl-Histidine; Aspartyl-Methionyl-Aspartate; Aspartyl-Prolyl-Lysine; Aspartyl-Valyl-Asparagine; Cystyl-Asparaginyl-Methionine; Cystyl-Aspartyl-Phenylalanine; Cystyl-Cysteine; Cystyl-Glutaminyl-Methionine; Cystyl-Glutamyl-Histidine; Cystyl-Glutamyl-Tryptophan; Cystyl-Leucyl-Threonine; Cystyl-Seryl-Methionine; Cystyl-Tyrosyl-Asparagine; Glutaminyl-Asparaginyl-Glutamine; Glutaminyl-Histidyl-Histidine; Glutaminyl-Histidyl-Lysine; Glutaminyl-Lysyl-Lysine; Glutaminyl-Lysyl-Tryptophan; Glutaminyl-Prolyl-Glutamate; Glutaminyl-Tryptophanyl-Glutamate; Glutaminyl-Tyrosyl-Leucine; Glutaminyl-Arginyl-Leucine; Glutaminyl-Asparaginyl-Leucine; Glutamyl-Glutamate; Glutamyl-Isoleucyl-Lysine; Glutamyl-Leucine; Glutamyl-Methionine; Glutamyl-Methioninyl-Histidine; Glutamyl-Threonine; Glutamyl-Threonyl-Lysine; Glutamyl-Tryptophanyl-Alanine; Glycyl-Histidyl-Asparagine; Glycyl-Histidyl-Lysine; Glycyl-Lysyl-Cysteine; Glycyl-Lysyl-Phenylalanine; Glycyl-Tyrosyl-Lysine; Glycyl-Valyl-Histidine; Histidyl-Arginyl-Cysteine; Histidyl-Arginyl-Serine; Histidyl-Aspartate; Histidyl-Cystyl-Cysteine; Histidyl-Glutaminyl-Alanine; Histidyl-Glutamate; Histidyl-Glutamyl-Glutamine; Histidyl-Lysyl-Lysine; Histidyl-Histidyl-Lysine; Histidyl-Lysyl-Alanine; Histidyl-Lysyl-Glutamate; Histidyl-Lysyl-Isoleucine; Histidyl-Lysyl-Threonine; Histidyl-Lysyl-Valine; Histidyl-Methionine.

Boundary reactions, extracellular, enters the system: Histidyl-Methionyl-Glutamine; Histidyl-Phenylalanyl-Arginine; Histidyl-Prolyl-Lysine; Histidyl-Tryptophanyl-Histidine; Isoleucyl-Arginyl-Isoleucine; Isoleucyl-Asparaginyl-Histidine; Isolecyl-Aspartate; Isolecyl-Glutaminyl-Glutamate; Isolecyl-Glycyl-Arginine; Isolecyl-Prolyl-Lysine; Isolecyl-Seryl-Arginine; Isolecyl-Tryptophanyl-Tyrosine; Leucyl-Alanyl-Arginine; Leucyl-Asparaginyl-Aspartate; Leucyl-Aspartyl-Lysine; Leucyl-Leucyl-Tryptophan; Leucyl-Proline; Leucyl-Prolyl-Arginine; Leucyl-Seryl-Tryptophan; Leucyl-Tryptophan; Leucyl-Tryptophanyl-Arginine; Leucyl-Tyrosyl-Tyrosine; Leucyl-Valine; Lysyl-Arginyl-Leucine; Lysyl-Cysteinyl-Histidine; Lysyl-Glutaminyl-Phenylalanine; Lysyl-Glutamyl-Glutamate; Lysyl-Lysyl-Lysine; Lysyl-Phenylalanyl-Isoleucine; Lysyl-Tryptophanyl-Arginine; Lysyl-Tyrosyl-Isoleucine; Lysyl-Valyl-Phenylalanine; Lysyl-Valyl-Tryptophan; Methionyl-Arginyl-Leucine; Methionyl-Asparaginyl-Tyrosine; Methionyl-Glutaminyl-Tyrosine; Methionyl-Glycyl-Arginine; Methionyl-Histidyl-Lysine; Methionyl-Methionyl-Isoleucine; Methionyl-Phenylalanyl-Arginine; Methionyl-Tryptophanyl-Phenylalanine; Phenylalanyl-Asparaginyl-Methionine; Phenylalanyl-Aspartate; Phenylalanyl-Glutaminyl-Phenylalanine; Phenylalanyl-Leucine; Phenylalanyl-Leucyl-Aspartate; Phenylalanyl-Leucyl-Histidine; Phenylalanyl-Lysyl-Alanine; Phenylalanyl-Lysyl-Proline; Phenylalanyl-Phenylalanine; Phenylalanyl-Phenylalaninyl-Asparagine; Phenylalanyl-Phenylalaninyl-Threonine; Phenylalanyl-Prolyl-Arginine; Phenylalanyl-Seryl-Tryptophan; Phenylalanyl-Threonyl-Lysine; Phenylalanyl-Tryptophanyl-Leucine; Phenylalanyl-Tyrosine; Phenylalanyl-Tyrosinyl-Glutamine; Phenylalanyl-Tyrosinyl-Lysine; Prolyl-Arginyl-Aspartate; Prolyl-Arginyl-Cysteine; Prolyl-Asparaginyl-Cysteine; Prolyl-Cysteine; Prolyl-Glutaminyl-Proline; Prolyl-Glutamatsyl-Lysine; Prolyl-Histidine; Prolyl-Histidyl-Tyrosine; Prolyl-Leucyl-Arginine; Prolyl-Lysyl-Proline; Prolyl-Phenylalanine; Prolyl-Prolyl-Arginine; Prolyl-Prolyl-Proline; Prolyl-Tryptophanyl-Lysine; Prolyl-Tryptophanyl-Threonine; Prolyl-Valyl-Glutamine; Seryl-Arginyl-Alanine; Seryl-Arginyl-Tryptophan; Seryl-Cysteinyl-Arginine; Seryl-Glycyl-Glutamate; Seryl-Lysyl-Histidine; Seryl-Phenylalanyl-Lysine; Seryl-Tryptophanyl-Histidine; Threonyl-Arginyl-Tyrosine; Threonyl-Asparaginyl-Tyrosine; Threonyl-Glutaminyl-Glutamate; Threonyl-Glutaminyl-Tyrosine; Threonyl-Histidinyl-Histidine; Threonyl-Isoleucyl-Arginine; Threonyl-Methionyl-Arginine; Threonyl-Phenylalanyl-Arginine; Threonyl-Seryl-Arginine; Threonyl-Threonyl-Arginine; Threonyl-Tyrosyl-Methionine; Tryptophanyl-Alanyl-Proline; Tryptophanyl-Arginyl-Alanine; Tryptophanyl-Aspartyl-Aspartate; Tryptophanyl-Glutaminyl-Glutamine; Tryptophanyl-Glutamyl-Glycine; Tryptophanyl-Glutamyl-Leucine; Tryptophanyl-Glutamyl-Proline; Tryptophanyl-Glutamyl-Tyrosine; Tryptophanyl-Glycyl-Leucine; Tryptophanyl-Glycyl-Phenylalanine; Tryptophanyl-Glycyl-Valine; Tryptophanyl-Histidyl-Methionine; Tryptophanyl-Isoleucyl-Lysine; Tryptophanyl-Isoleucyl-Tryptophan; Tryptophanyl-Leucyl-Valine; Tryptophanyl-Lysine; Tryptophanyl-Methionyl-Arginine; Tryptophanyl-Methionyl-Valine; Tryptophanyl-Phenylalanine; Tryptophanyl-Prolyl-Glycine; Tryptophanyl-Prolyl-Leucine; Tryptophanyl-Prolyl-Valine; Tryptophanyl-Seryl-Tyrosine; Tryptophanyl-Threonyl-Glutamate; Tryptophanyl-Threonyl-Isoleucine; Tryptophanyl-Threonyl-Tyrosine; Tryptophanyl-Tyrosyl-Glutamine; Tryptophanyl-Tyrosyl-Tyrosine; Tryptophanyl-Valyl-Aspartate; Tyrosyl-Alanine; Tyrosyl-Alaninyl-Phenylalanine; Tyrosyl-Arginyl-Glutamate; Tyrosyl-Arginyl-Serine; Tyrosyl-Aspartyl-Arginine; Tyrosyl-Cysteinyl-Glycine; Tyrosyl-Cysteinyl-Threonine; Tyrosyl-Glutamate; Tyrosyl-Leucyl-Arginine; Tyrosyl-Phenylalanyl-Tyrosine; Tyrosyl-Threonine; Tyrosyl-Tryptophanyl-Phenylalanine; Tyrosyl-Tyrosine; Tyrosyl-Valyl-Methionine; Valyl-Arginyl-Glycine; Valyl-Histidyl-Asparagine; Valyl-Leucyl-Phenylalanine; Valyl-Lysyl-Tyrosine; Valyl-Phenylalanyl-Arginine; Valyl-Prolyl-Tryptophan; Valyl-Seryl-Arginine; Valyl-Tryptophanyl-Phenylalanine; Valyl-Tryptophanyl-Valine; Valyl-Valine; Tryptophanyl-Glycyl-Aspartate; SM pool; Hexanoate (N-C6:0); L-Homocystine.

Boundary reactions, extracellular, enters the system: core 4; F1alpha; D-Galactosamine; glcnac-alpha-1,4-core 1; Menaquinone-10; Menaquinone-11; Menaquinone-7; Menaquinone-9; de-Fuc form of PA6 (wo peptide linkage); lipoamide; N-acetylgalactosamine; N-acetylneuraminate; creatine-phosphate; cis-aconitate; azelaic acid; phosphatidate-LD-TAG pool; O-methylhippurate; glycogenin G4G4; 3alpha,7alpha-dihydroxy-5beta-cholestanate; 3alpha,7alpha,12alpha-trihydroxy-5beta-cholestanate; 5beta-cholestane-3alpha,7alpha,26-triol; 7alpha-hydroxycholest-4-en-3-one; 7alpha,12alpha-dihydroxycholest-4-en-3-one; 7-Ketolithocholate; 2-oxobutyrate; Glutarate; D-gluconic acid; fumarate; Glycylleucine; Glycyl-Phenylalanine; Glycylproline; malate; PPi; indoleacetate; NH4+; galactitol; D-glucarate; glucuronate; Maltohexaose; putrescine; spermidine; xanthine; 4-hydroxybenzoate; 3,4-dihydroxyphenylacetate; Menaquinone-8; Indole; Methanethiol; phenylpyruvate; tyramine; 2-hydroxyphenylacetate; lanosterol; vanillylmandelate; glyoxalate; 2-methylbutyrylglycine; 3-methylcrotonoylglycine; isovalerylglycine; N-Acetyl-Tyrosine; Succinylacetone; Vanil-Lactate; N-Acetylvanilalanine; 2-Hydroxy-3-Methyl-Valerate; 2-Hydroxy-Isovalerate; 2-Methyl-3-Hydroxy-Butyrate; 2-Methyl-3-Hydroxy-Valerate; 3-Hydroxy-3-Methyl-Glutarate; 3-Methyl-Glutaconate; 3-Methyl-Glutarate; Propionyl-Glycine; Mevalonate-Lactone; Tiglyl Glycine; 3-Hydroxy-Glutarate; Glutaconate; 3-Hydroxyisovaleric Acid; 3-Hydroxy-Adipate; 3-Hydroxy-Sebacic Acid; 3-Hydoxy-Suberic Acid; 5-Hydroxyhexanoic Acid; 7-Hydroxy-Octanoate; Ethylmalonic Acid; Hexanoyl-Glycine; Methyl-Succinate; Suberyl-Glycine; 4-Hydroxy-Butyrate; 2-Hydroxy-Isocaproate; 2-Hydroxy-Glutarate; 7Z,10Z-Hexadecadienoic Acid; (Z,Z,Z)-7,10,13-Hexadecatrienoic Acid; Trans-Delta-2-Heptadecanoic Acid; Trans,Cis,Cis-2,11,14-Eicosatrienoic Acid; 5,8,11,14,17-Eicosapentenoic Acid; isobutyrylglycine; N-acetyl-L-cysteine; 4-coumarate; succinate semialdehyde; 15(R)-HEPE; ecgonine-methyl ester; 12-hydroxy-arachidonate; 18-hydroxy-arachidonate; squalene; 5-guanidino-2-oxopentanoate; 4-androstene-3,17-dione; dehydroepiandrosterone; 16alpha-hydroxydehydroepiandrosterone; 5alpha-androstane-3,17-dione; 5alpha-androstane-3alpha,17beta-diol; estrone; 2-hydroxyestrone; 2-hydroxyestradiol-17beta; 2-methoxyestrone; 2-methoxyestradiol-17beta; 21-hydroxyallopregnanolone; 11-deoxycortisol; 11-deoxycorticosterone; pregnenolone; allopregnanolone; 17alpha-hydroxyprogesterone; 17alpha-hydroxypregnenolone; 5alpha-pregnane-3,20-dione; cholesterol-ester-palm; pregnenolone sulfate; 17alpha-hydroxypregnenolone sulfate; 24-hydroxycholesterol; 26-hydroxycholesterol; 25-hydroxycholesterol; desmosterol; cholesterol-sulfate; 3-iodo-L-tyrosine; 3,5-diiodo-L-tyrosine; 13-cis-retinoate; 9-cis-retinoate; 2,5-dihydroxybenzoate; 3,4-dihydroxymandelate; formyl-N-acetyl-5-methoxykynurenamine; peroxynitrite; (18R)-HEPE; 5(S)-HEPE; 5,15-DiHETE; 15-deoxy-prostaglandin J2; 11-dehydro-thromboxane B2; 4-hydroxy-2-nonenal; homocysteine-thiolactone; gamma-glutamyl-cysteine; N8-acetylspermidine; 5-methoxytryptophol; melatonin; 6-hydroxymelatonin; tryptamine; picolinic acid; N-methylsalsolinol; salsolinol.

Boundary reactions, extracellular, enters the system: uroporphyrin I; N-methylhistamine; porphobilinogen; 1,3-diaminopropane; methylamine; propane-1,2-diol; S-adenosylmethioninamine; L-xylulose; D-xylulose; malonic-dialdehyde; sphingosine; hexadecenoylcarnitine(9); imidazole-4-acetate; 5-hydroxytryptophol; 5,10-methylene-THF; protoporphyrin; aminoacetone; quinonoid dihydrobiopterin; sphinganine; selenomethionine; N1-acetylspermidine; calcitriol; pristanic acid; 12,13-hydroxyoctadec-9(z)-enoate; 9,10-hydroxyoctadec-12(Z)-enoate; fructose-1,6-bisphosphate; cocaine; 5-amino-2-oxopentanoic acid; Very Low Density Lipoprotein; Intermediate Density Lipoprotein; Low Density Lipoprotein; High Density Lipoprotein; apoB100; apoC1; apoC2; apoC3; apoE; Dopamine 4-O-Sulphate; Dopamine-4-O-Glucuronide; Dopamine-3-O-Glucuronide; 4-S-Glutathionyl-5,6-Dihydroxyindoline; 5-S-Cysteinyldopamine; 5-S-glutathionyl-dopamine; 6,7-dihydroxy-1,2,3,4-tetrahydroisoquinoline; 1,2-dehydrosalsolinol; GD3; glucosylceramide pool; GM3; CMP-N-acetylneuraminate; GD2; GD1a; 3,4-Dihydroxyphenylethanol; 12-Dehydrocholic acid; 12-Oxodeoxycholic acid; 12oxo-3alpha,7alpha-Dihydroxy-5beta-cholan-24-oic acid; 3-Dehydrochenodeoxychollyc acid; 7oxo-3alpha-hydroxy-5beta-cholan-24-oic acid; 3-Dehydrocholic acid; 3oxo-7alpha,12alpha-Dihydroxy-5beta-cholan-24-oic acid; 3-dehydro-Deoxycholate; 3-dehydro-Lithocholate; 7-Dehydrochenodeoxycholic acid; 7oxo-3alpha-hydroxy-5beta-cholan-24-oic acid; 7-Dehydrocholic acid; 7-Oxodeoxycholic acid; 7oxo-3alpha,12alpha-Dihydroxy-5beta-cholan-24-oic acid; Cholic acid-24glucuronide, CA-24G; Cholic acid 3-sulfate; Chenodeoxycholic acid-24glucuronide, CDCA-24G; Chenodeoxycholic acid-3glucuronide, CDCA-3G; Coprostanol; Deoxycholic acid-24glucuronide, CDA-24G; Deoxycholic acid-3glucuronide, CDA-3G; Deoxycholic acid 3-sulfate; Glycocholic acid 3-sulfate; Glycochenodeoxycholic acid 3-sulfate; Glycodeoxycholic acid 3-sulfate; Glycoursodeoxycholic acid 3-sulfate; Hyocholic acid-24glucuronide, HCA-24G; Hyocholic acid-6glucuronide, HCA-6G; Hyodeoxycholic acid-24glucuronide, HDCA-24G; Hyodeoxycholic acid-6glucuronide, HDCA-6G; Hyocholic acid; gamma-Muricholate; Isochenodeoxycholic acid; 3beta,7alpha-Dihydroxy-5beta-cholanic acid; Isochenodeoxycholic acid; 3beta,7alpha,12alpha-Trihydroxy-5beta-cholanic acid; Lithocholic acid-24glucuronide, CDCA-24G; Lithocholic acid-3glucuronide, CDCA-3G; Lithocholic acid 3-sulfate; Taurocholic acid 3-sulfate; Taurochenodeoxycholic acid 3-sulfate; Taurodeoxycholic acid 3-sulfate; Taurohyocholic acid; N-(3alpha,6alpha,7alpha-Trihydroxy-5beta-cholan-24-oyl)taurine; Tauroursodeoxycholic acid 3-sulfate; Ursocholic acid; 3alpha,7beta,12alpha-Trihydroxy-5beta-cholan-24-oic acid; 3alpha,7beta,12alpha-Trihydroxy-5beta-cholanic acid; 7beta-Hydroxyisocholic acid; 7-Epicholic acid; Ursodeoxycholic acid 3-sulfate; 12-HT or M-VI, 12-hydroxy tacrolimus; 13,31-O-Didesmethyl-tacrolimus; 13-O-desmethyl tacrolimus, 13-DMT or M-I; 1,4-Dihydroxy-midazolam; 13,15-O-didesmethyl tacrolimus; 15, 31-O-Didesmethyl-tacrolimus; 15-DMT or M-III, 15-O-desmethyl tacrolimus; 1-hydroxy S-ibuprofen; 1-hydroxy S-ibuprofen-glucuronide; 1'-OH-midazolam-glucuronide; 1'-OH-midazolam; 2-hydroxy-atorvastatin-acid / ortho-hydroxy-atorvastatin acid; 2-hydroxy-atorvastatin-acyl-glucuronide; 2-hydroxy-atorvastatin-lactone / ortho-hydroxy-atorvastatin lactone; 2-hydroxy-atorvastatin-lactone-glucuronide; 2-hydroxy-R-ibuprofen; 2-hydroxy-S-ibuprofen; 2-hydroxy S-ibuprofen-glucuronide; 31-DMT or M-II, 31-O-desmethyl tacrolimus; 3'-alpha,5'beta-dihydroxy-pravastatin / 3'-alpha5'beta6'beta-trihydroxy pravastatin; 3',5'-dihydrodiol-simvastatin-lactone form; 3-hydroxy R-ibuprofen; 3-hydroxy S-ibuprofen; 3-hydroxy S-ibuprofen-glucuronide; 3''-hydroxy-lovastatin acid form; 3'-S-hydroxy-pravastatin; 3'-S-hydroxy-pravastatin-tetranor; 3'-hydroxy-simvastatin-acid form; 3-alpha-iso-pravastatin; 3-hydroxy-acetaminophen; 4-beta-OH-gliclazide; 4-hydroxy-atorvastatin-acid / para-hydroxy-atorvastatin acid; 4-hydroxy-atorvastatin-lactone / para-hydroxy-atorvastatin lactone; 4-OH-midazolam-glucuronide; 4-OH-midazolam; 3-keto-5,6,-dihydroxy-pravastatin; 5,6-epoxy-3-alpha-iso-pravastatin; 5-hydroxy-fluvastatin; 5-hydroxy-fluvastatin-glucuronide; 6-alpha-OH-gliclazide; 6-beta-OH-gliclazide; 6-beta-OH-gliclazide-glucuronide; 6'-beta-carboxy-simvastatin-acid form; 6-epipravastatin; 6'-beta-hydroxy-lovastatin lactone form; 6'-beta-hydroxy-methyl-simvastatin-acid form; 6'-beta-hydroxy simvastatin acid; 6'-exomethylene-lovastatin-acid form; 6'-exomethylene-lovastatin lactone form; 6-hydroxy-fluvastatin; 6-hydroxy-fluvastatin-glucuronide; 7-alpha-OH-gliclazide; 7-beta-OH-gliclazide; 7-beta-OH-gliclazide-glucuronide; 7-hydroxy-3-alpha-iso-pravastatin; acetaminophen/paracetamol; Acetaminophen glucuronide; acetaminophen-glutathione-conjugate; allopurinol; AM19 (cyclosporine); AM1A4N (cyclosporine); AM1Ac (cyclosporine).

Boundary reactions, extracellular, enters the system: AM1A (cyclosporine); AM1AL (cyclosporine); AM1c4N9 (cyclosporine); AM1c9 (cyclosporine); AM1c (cyclosporine); AM1c-glucuronide (cyclosporine); AM1 (cyclosporine); AM4N9 (cyclosporine); AM4N (cyclosporine); AM9 (cyclosporine); atorvastatin-acid; atorvastatin-lactone; R-carboxy ibuprofen; S-carboxy ibuprofen; S-carboxy ibuprofen glucuronide; carboxy-gliclazide; cerivastatin; cerivastatin-M1; cerivastatin-M23; cerivastatin-M24; cyclosporine; cyclosporine-sulphate; cysteine-conjugate-acetaminophen; deoxy-fluvastatin-dinor; N-desisopropyl-fluvastatin; dehydro-gliclazide; desacyl dehydro-pravastatin; 31-O-Desmethyl,19-Hydroxy,37, 39-Epoxy-tacrolimus; fluvastatin; des-isopropyl-dihydro-fluvastatin-tetranor; des-isopropyl-dihydro-fluvastatin-tetranor-glucuronide; glucuronide-conjugate of 3-methoxy-acetaminophen; Gliclazide; glucuronide-thiomethyl-acetaminophen conjugate; ibuprofen-R; ibuprofen-S; ibuprofen acyl glucuronide; 3'-hydroxy-iso-delta-4',5'-hydroxy acid form of lovastatin; Losartan-E3174/ losartan-M6; Losartan; Losartan-N1-glucuronide; Losartan-M1; Losartan-M2; Losartan-M4 (glucuronide derivative); Losartan-M5; Losartan-N2-glucuronide / Losartan-M7; lovastatin lactone form; Midazolam; Midazolam-glucuronide; acetaminophen-mercapturate-conjugate/N-acetyl-cysteine-acetaminophen; Methyl-hydroxy-gliclazide; N-desmethyl-rosuvastatin; Nifedipine; acid metabolite of nifedipine; lactone form of nifedipine; Nitropyridine metabolite of nifedipine; hydroxy metabolite of nifedipine; oxypurinol; oxypurinol-1-riboside; oxypurinol-7-riboside; des-isoproylpropionic-acid-fluvastatin; pitavastatin; pitavastatin-lactone; pitavastatin-M3; pravastatin; pravastatin glucuronide; rosuvastatin; rosuvastatin-5S-lactone; sulphate-conjugate-3-methoxy-acetaminophen; simvastatin lactone form; simvastatin dihydroxy acid form; sulphate-conjugate of thiomethyl-acetaminophen; sulphate-conjugate-acetaminophen; Tacrolimus; taurine conjugate of S-ibuprofen; threo-isomer of fluvastain; trans-lactone-fluvastatin; Torasemide; Torasemide-M1; Torasemide-M3; Torasemide-M5; triol metabolite of pravastatin; thiomethyl-sulphoxide-acetaminophen-glucuronide; thiomethyl-sulphoxide-acetaminophen-sulphate; 1-alpha,25-dihydroxyvitamin D2; 2-arachidonoylglycerol; TAG-chylomicron pool; 1,2-diacylglycerol-chylomicron pool; fatty acid-chylomicron pool; 1-acylglycerol-chylomicron pool; 1,2-diacylglycerol-VLDL pool; fatty acid-VLDL pool; 1-acylglycerol-VLDL pool; fatty acid-uptake pool; (10Z)-heptadecenoic acid; (11Z,14Z)-eicosadienoic acid; (11Z,14Z,17Z)-eicosatrienoic acid; (13Z)-eicosenoic acid; (13Z)-octadecenoic acid; (13Z,16Z)-docosadienoic acid; (7Z)-octadecenoic acid; (7Z)-tetradecenoic acid; 10,13,16,19-docosatetraenoic acid; 10,13,16-docosatriynoic acid; 12,15,18,21-tetracosatetraenoic acid; 13,16,19-docosatrienoic acid; 7-palmitoleic acid; 8,11-eicosadienoic acid; 9-eicosenoic acid; 9-heptadecylenic acid; cis-cetoleic acid; henicosanoic acid; mead acid; nonadecylic acid; physeteric acid; tricosanoic acid; tridecylic acid; ximenic acid; activation-ppara; bile-PC pool; carbonate; maltoheptaose; maltohexaose; maltopentaose; maltotetraose; retinyl palmitate; Li+; guanidine; metformin; quinidine; Mg2+; Cu2+; cimetidine; fatty acid-LD-TG1 pool; fatty acid-LD-TG2 pool; fatty acid-LD-TG3 pool; fatty acid-LD-PE pool; fatty acid-LD-PC pool; fatty acid-LD-PI pool; fatty acid-LD-PS pool; fatty acid-LD-SM pool.

Boundary reactions, lysosome, enters the system: cholesterol-ester pool.